One subsystem of KBase model GCF_000590555.1, a genome-scale metabolic model of Corynebacterium argentoratense DSM 44202: 28 reactions and 20 genes.
The model file names no subsystems; reactions are grouped by the subsystem or pathway that their identifiers have in BiGG, VMH, KEGG or MetaCyc, so a group may be only a fragment of its pathway.

1. D-glucosamine transport via PEP:Pyr PTS
   Phosphoenolpyruvate [cytosol] + GLUM [extracellular space] <=> Pyruvate [cytosol] + D-Glucosamine phosphate [cytosol]
   Genes: ptsP

2. D-fructose transport via PEP:Pyr PTS
   Phosphoenolpyruvate [cytosol] + D-Fructose [extracellular space] <=> Pyruvate [cytosol] + D-fructose-1-phosphate [cytosol]
   Genes: ptsP

3. mannitol transport via PEP:Pyr PTS
   Phosphoenolpyruvate [cytosol] + D-Mannitol [extracellular space] <=> Pyruvate [cytosol] + D-mannitol-1-phosphate [cytosol]
   Genes: ptsP

4. maltose transport via PEP:Pyr PTS
   Phosphoenolpyruvate [cytosol] + Maltose [extracellular space] <=> Pyruvate [cytosol] + maltose-6-phosphate [cytosol]
   Genes: ptsP

5. sucrose transport via PEP:Pyr PTS
   Phosphoenolpyruvate [cytosol] + Sucrose [extracellular space] <=> Pyruvate [cytosol] + 6-Phosphosucrose [cytosol]
   Genes: ptsP

6. Galactitol transport via PEP:Pyr PTS
   Phosphoenolpyruvate [cytosol] + Dulcose [extracellular space] <=> Pyruvate [cytosol] + Galactitol 1-phosphate [cytosol]
   Genes: ptsP

7. N-Acetyl-D-glucosamine transport via PEP:Pyr PTS
   Phosphoenolpyruvate [cytosol] + N-Acetyl-D-glucosamine [extracellular space] <=> Pyruvate [cytosol] + N-Acetyl-D-glucosamine 6-phosphate [cytosol]
   Genes: ptsP

8. arbutin transport via PEP:Pyr PTS
   Phosphoenolpyruvate [cytosol] + Ursin [extracellular space] <=> Pyruvate [cytosol] + Arbutin-6P [cytosol]
   Genes: ptsP and CARG_RS04135

9. D-sorbitol transport via PEP:Pyr PTS
   Phosphoenolpyruvate [cytosol] + Sorbitol [extracellular space] <=> Pyruvate [cytosol] + Sorbitol 6-phosphate [cytosol]
   Genes: ptsP

10. D-mannose transport via PEP:Pyr PTS
   Phosphoenolpyruvate [cytosol] + D-Mannose [extracellular space] <=> Pyruvate [cytosol] + D-mannose-6-phosphate [cytosol]
   Genes: CARG_RS09320 or (ptsP and CARG_RS09315 and CARG_RS09310)

11. D-glucose transport via PEP:Pyr PTS
   D-Glucose [extracellular space] + Phosphoenolpyruvate [cytosol] <=> Pyruvate [cytosol] + D-glucose-6-phosphate [cytosol]
   Genes: ptsP

12. trehalose transport via PEP:Pyr PTS
   Phosphoenolpyruvate [cytosol] + TRHL [extracellular space] <=> Pyruvate [cytosol] + Trehalose 6-phosphate [cytosol]
   Genes: ptsP

13. ATP phosphohydrolase (glycerol-3-phosphate-importing), EC 3.6.3.20, 7.6.2.j
   H2O [cytosol] + ATP [cytosol] + Glycerol-3-phosphate [extracellular space] => ADP [cytosol] + Phosphate [cytosol] + H+ [cytosol] + Glycerol-3-phosphate [cytosol]
   Genes: CARG_RS01700

14. Succintate transport via proton symport (3 H)
   Succinate [extracellular space] + 3 H+ [extracellular space] <=> Succinate [cytosol] + 3 H+ [cytosol]
   Genes: CARG_RS04700

15. nonpolar-amino-acid-transporting ATPase, EC 3.6.3.22
   H2O [cytosol] + ATP [cytosol] + L-Methionine [extracellular space] => ADP [cytosol] + Phosphate [cytosol] + L-Methionine [cytosol] + H+ [cytosol]
   Genes: CARG_RS07775 and CARG_RS07780 and CARG_RS07790

16. D-methionine transport via ABC system, EC 7.4.2.j
   H2O [cytosol] + ATP [cytosol] + D-Methionine [extracellular space] => ADP [cytosol] + Phosphate [cytosol] + H+ [cytosol] + D-Methionine [cytosol]
   Genes: CARG_RS07775 and CARG_RS07780 and CARG_RS07790

17. L-asparate transport via proton symport (3 H)
   L-Aspartate [extracellular space] + 3 H+ [extracellular space] <=> L-Aspartate [cytosol] + 3 H+ [cytosol]
   Genes: CARG_RS04700

18. ATP phosphohydrolase (disaccharide-importing), EC 3.6.3.18
   H2O [cytosol] + ATP [cytosol] + Amylotriose [extracellular space] => ADP [cytosol] + Phosphate [cytosol] + H+ [cytosol] + Amylotriose [cytosol]
   Genes: CARG_RS01685 and CARG_RS01695

19. Maltose-ABC transport, EC 3.6.3.18, 3.6.3.19, 3.A.1.1.-
   H2O [cytosol] + ATP [cytosol] + Maltose [extracellular space] => ADP [cytosol] + Phosphate [cytosol] + H+ [cytosol] + Maltose [cytosol]
   Genes: CARG_RS01685 and CARG_RS01695

20. acetoacetate transport via proton symport
   H+ [extracellular space] + Acetoacetate [extracellular space] <=> H+ [cytosol] + Acetoacetate [cytosol]
   Genes: CARG_RS07545

21. Butyrate transport via proton symport, reversible
   H+ [extracellular space] + Butyrate [extracellular space] <=> H+ [cytosol] + Butyrate [cytosol]
   Genes: CARG_RS07545

22. Glycine betaine transport via ABC system, EC 3.A.1.12.-
   H2O [cytosol] + ATP [cytosol] + BET [extracellular space] => ADP [cytosol] + Phosphate [cytosol] + H+ [cytosol] + BET [cytosol]
   Genes: CARG_RS08825 or CARG_RS08810 or CARG_RS08815

23. nonpolar-amino-acid-transporting ATPase, EC 3.6.3.22
   H2O [cytosol] + ATP [cytosol] + L-Proline [extracellular space] => ADP [cytosol] + Phosphate [cytosol] + H+ [cytosol] + L-Proline [cytosol]
   Genes: CARG_RS08825 or CARG_RS08810

24. monosaccharide-transporting ATPase, EC 3.6.3.17
   H2O [cytosol] + ATP [cytosol] + D-Ribose [extracellular space] => ADP [cytosol] + Phosphate [cytosol] + H+ [cytosol] + D-Ribose [cytosol]
   Genes: rbsD

25. maltohexaose transport via ABC system
   H2O [cytosol] + ATP [cytosol] + Maltohexaose [extracellular space] => ADP [cytosol] + Phosphate [cytosol] + H+ [cytosol] + Maltohexaose [cytosol]
   Genes: CARG_RS01685 or CARG_RS01695

26. ATP phosphohydrolase (polar-amino-acid-importing), EC 3.6.3.21, 7.4.2.1
   H2O [cytosol] + ATP [cytosol] + L-Glutamine [extracellular space] => ADP [cytosol] + Phosphate [cytosol] + L-Glutamine [cytosol] + H+ [cytosol]
   Genes: CARG_RS04115

27. thiamine transport via ABC system, EC 7.6.2.p
   H2O [cytosol] + ATP [cytosol] + Thiamin [extracellular space] => ADP [cytosol] + Phosphate [cytosol] + H+ [cytosol] + Thiamin [cytosol]
   Genes: CARG_RS03520 and CARG_RS03525

28. manganese transport in via proton symport, EC 2.A.55.-.-
   Mn2+ [extracellular space] + H+ [extracellular space] => Mn2+ [cytosol] + H+ [cytosol]

Genes: ptsP, CARG_RS01700, CARG_RS04700, CARG_RS07775, CARG_RS07780, CARG_RS07790, CARG_RS04135, CARG_RS01685, CARG_RS01695, CARG_RS09320, CARG_RS09315, CARG_RS09310, CARG_RS07545, CARG_RS08825, CARG_RS08810, CARG_RS08815, rbsD, CARG_RS04115, CARG_RS03520, CARG_RS03525

Subsystem: Transport, Inner Membrane